Cardiolipin Biosynthesis CL(18:2(9Z,12Z)/18:0/20:3(11Z,14Z,17Z)/14:0) (SMP0657206)

Organism: Rattus norvegicus
Category: Metabolite Pathway / Metabolic
Propagated by homology from SMP0217305

Summary:
Cardiolipin (CL) is an important component of the inner mitochondrial membrane where it constitutes about 20% of the total lipid composition. It is essential for the optimal function of numerous enzymes that are involved in mitochondrial energy metabolism (Wikipedia). Cardiolipin biosynthesis occurs mainly in the mitochondria, but there also exists an alternative synthesis route for CDP-diacylglycerol that takes place in the endoplasmic reticulum. This second route may supplement this pathway. All membrane-localized enzymes are coloured dark green in the image. First, dihydroxyacetone phosphate (or glycerone phosphate) from glycolysis is used by the cytosolic enzyme glycerol-3-phosphate dehydrogenase [NAD(+)] to synthesize sn-glycerol 3-phosphate. Second, the mitochondrial outer membrane enzyme glycerol-3-phosphate acyltransferase esterifies an acyl-group to the sn-1 position of sn-glycerol 3-phosphate to form 1-acyl-sn-glycerol 3-phosphate (lysophosphatidic acid or LPA). Third, the enzyme 1-acyl-sn-glycerol-3-phosphate acyltransferase converts LPA into phosphatidic acid (PA or 1,2-diacyl-sn-glycerol 3-phosphate) by esterifying an acyl-group to the sn-2 position of the glycerol backbone. PA is then transferred to the inner mitochondrial membrane to continue cardiolipin synthesis. Fourth, magnesium-dependent phosphatidate cytidylyltransferase catalyzes the conversion of PA into CDP-diacylglycerol. Fifth, CDP-diacylglycerol--glycerol-3-phosphate 3-phosphatidyltransferase synthesizes phosphatidylglycerophosphate (PGP). Sixth, phosphatidylglycerophosphatase and protein-tyrosine phosphatase dephosphorylates PGP to form phosphatidylglycerol (PG). Last, cardiolipin synthase catalyzes the synthesis of cardiolipin by transferring a phosphatidyl group from a second CDP-diacylglycerol to PG. It requires a divalent metal cation cofactor.

References:
PMID 15057822, PMID 22673903, PMID 15489334, PMID 15632090